Cell wall biosynthesis in Staphylococcus aureus M1373
Subsystem of AGORA2 Staphylococcus aureus M1373, a genome-scale metabolic model of Staphylococcus aureus M1373, version 2.01. It holds 74 reactions and 32 genes.

1. CDP-glycerol polyglycerophosphate glycerophosphotransferase (CDPGLYCGPT)
   N-Acetyl-beta-D-mannosaminyl-1,4-N-acetyl-D- glucosaminyldiphosphoundecaprenol + 45 CDPglycerol <=> 45 CMP + 45 H+ + Prenol-45n teichoic acid  (cytosol)
   Genes: U91_RS09605 and unknown gene

2. D-alanine-polyphosphoribitol ligase (ALAPGPL)
   45 D-alanine + 45 ATP + Prenol-45n teichoic acid => 45 AMP + 45 H2O + 45 Diphosphate + Prenol-45n teichoic acid-alanine substituted  (cytosol)
   Genes: U91_RS10950 and U91_RS10955 and U91_RS10940 and U91_RS10945

3. Teichoic acid D-alanine substituted export (TECAAE)
   Peptidoglycan polymer (n-1 subunits) + Prenol-45n teichoic acid-alanine substituted <=> glycerol teichoic acid (n=45), linked, D-ala substituted + Undecaprenyl phosphate  (cytosol)
   Genes: (U91_RS15915 or U91_RS09595) and (U91_RS15910 or U91_RS09600)

4. UDP-N-acetylglucosamine:undecaprenylphosphate N-acetylglucosamine -1-phosphate transferase (ACGAMT), EC 2.7.8.33
   UDP-N-acetyl-alpha-D-glucosamine(2-) + Undecaprenyl phosphate => UMP + Undecaprenyl diphospho N-acetyl-glucosamine  (cytosol)
   Genes: U91_RS10140

5. Minor teichoic acid synthesis (n=30) (TECA4S)
   H2O + 30 UDP-N-acetyl-D-galactosamine(2-) + 30 UDPglucose <=> minor teichoic acid (acetylgalactosamine glucose phosphate, n=30) + 30 UDP + 30 UMP  (cytosol)

6. teichuronic acid n=45 unlinked GalNAc-GlcA repeated (TEICH45)
   45 UDP-N-acetyl-D-galactosamine(2-) + 45 UDP-D-glucuronate <=> 45 H+ + teichuronic acid (GlcA + GalNac, 45 repeating unit) + 45 UDP + 45 UMP  (cytosol)
   Genes: unknown genes and U91_RS07130 and unknown genes

7. phospho-N-acetylmuramoyl-pentapeptide-transferase (gamma-glutamate) (PAPPT2), EC 2.7.8.13
   UDP-N-acetylmuramoyl-L-alanyl-gamma-D-glutamyl-L-lysyl-D-alanyl-D-alanine + Undecaprenyl phosphate => Undecaprenyl-diphospho-N-acetylmuramoyl-L-alanyl-gamma-D-glutamyl-L-lysyl-D-alanyl-D-alanine + UMP  (cytosol)
   Genes: U91_RS12165

8. UDP-N-acetylglucosamine-N-acetylmuramyl-(pentapeptide)pyrophosphoryl-undecaprenol N-acetylglucosamine transferase (UAGPT2), EC 2.4.1.227
   Undecaprenyl-diphospho-N-acetylmuramoyl-L-alanyl-gamma-D-glutamyl-L-lysyl-D-alanyl-D-alanine + UDP-N-acetyl-alpha-D-glucosamine(2-) => H+ + Undecaprenyl-diphospho-N-acetylmuramoyl-(N-acetylglucosamine)-L-alanyl-gamma-D-glutamyl-L-lysyl-D-alanyl-D-alanine + UDP  (cytosol)
   Genes: U91_RS13340

9. glutamine synthetase (uaaGgla) (GLNSP2), EC 6.3.1.2
   ATP + Ammonium + Undecaprenyl-diphospho-N-acetylmuramoyl-(N-acetylglucosamine)-L-alanyl-gamma-D-glutamyl-L-lysyl-D-alanyl-D-alanine => ADP + H+ + phosphate + Undecaprenyl-diphospho-N-acetylmuramoyl-(N-acetylglucosamine)-L-alanyl-D-isoglutaminyl-L-lysyl-D-alanyl-D-alanine  (cytosol)
   Genes: U91_RS12795

10. phospho-N-acetylmuramoyl-pentapeptide-transferase (meso-2,6-diaminopimelate) (PAPPT3), EC 2.7.8.13
   Undecaprenyl phosphate + UDP-N-acetylmuramoyl-L-alanyl-D-glutamyl-meso-2,6-diaminopimeloyl-D-alanyl-D-alanine => Undecaprenyl-diphospho-N-acetylmuramoyl-L-alanyl-D-glutamyl-meso-2,6-diaminopimeloyl-D-alanyl-D-alanine + UMP  (cytosol)
   Genes: U91_RS12165

11. UDP-N-acetylglucosamine-N-acetylmuramyl-(pentapeptide)pyrophosphoryl-undecaprenol N-acetylglucosamine transferase (UAGPT3), EC 2.4.1.227
   UDP-N-acetyl-alpha-D-glucosamine(2-) + Undecaprenyl-diphospho-N-acetylmuramoyl-L-alanyl-D-glutamyl-meso-2,6-diaminopimeloyl-D-alanyl-D-alanine => H+ + Undecaprenyl-diphospho-N-acetylmuramoyl-(N-acetylglucosamine)-L-ala-D-glu-meso-2,6-diaminopimeloyl-D-ala-D-ala + UDP  (cytosol)
   Genes: U91_RS13340

12. glutamine synthetase (uaagmda) (GLNSP3), EC 6.3.1.2
   ATP + Ammonium + Undecaprenyl-diphospho-N-acetylmuramoyl-(N-acetylglucosamine)-L-ala-D-glu-meso-2,6-diaminopimeloyl-D-ala-D-ala => ADP + H+ + phosphate + Undecaprenyl-diphospho-N-acetylmuramoyl-(N-acetylglucosamine)-L-alanyl-D-glutaminyl-meso-2,6-diaminopimeloyl-D-alanyl-D-alanine  (cytosol)
   Genes: U91_RS12795

13. Peptidoglycan subunit synthesis (PEPGLY)
   Peptidoglycan polymer (n-1 subunits) + H+ + Undecaprenyl-diphospho-N-acetylmuramoyl-(N-acetylglucosamine)-L-ala-D-glu-meso-2,6-diaminopimeloyl-D-ala-D-ala => Peptidoglycan polymer (n subunits) + CO2 + Undecaprenyl diphosphate  (cytosol)
   Genes: U91_RS15070 or U91_RS13485

14. undecaprenyl-diphosphatase (UDCPDP), EC 3.6.1.27
   H2O + Undecaprenyl diphosphate => H+ + phosphate + Undecaprenyl phosphate  (cytosol)
   Genes: U91_RS09825

15. Teichoic acid glucose substituted export (TECAGE)
   Peptidoglycan polymer (n-1 subunits) + Prenol-45n teichoic acid-glucose substituted <=> glycerol teichoic acid (n=45), linked, glucose substituted + Undecaprenyl phosphate  (cytosol)
   Genes: (U91_RS09595 or U91_RS15915) and (U91_RS15910 or U91_RS09600)

16. Teichoic acid unsubstituted export (TECAUE)
   Peptidoglycan polymer (n-1 subunits) + Prenol-45n teichoic acid <=> glycerol teichoic acid (n=45), linked, unsubstituted + Undecaprenyl phosphate  (cytosol)
   Genes: (U91_RS09595 or U91_RS15915) and (U91_RS15910 or U91_RS09600)

17. Polyglycerol-phosphate alpha-glucosyltransferase (PGPGT)
   Prenol-45n teichoic acid + 45 UDPglucose <=> 45 H+ + Prenol-45n teichoic acid-glucose substituted + 45 UDP  (cytosol)
   Genes: U91_RS09245 or U91_RS18210 or U91_RS09240

18. glucosamine-1-phosphate N-acetyltransferase (G1PACT), EC 2.3.1.157
   Acetyl-CoA + D-Glucosamine 1-phosphate => N-Acetyl-D-glucosamine 1-phosphate + CoA + H+  (cytosol)
   Genes: 1158491.3.958_5_4.peg

19. glutamine synthetase (uaaAgld) (GLNSP1), EC 6.3.1.2
   ATP + Ammonium + Undecaprenyl-diphospho-N-acetylmuramoyl-(N-acetylglucosamine)-L-alanyl-D-glutamyl-L-lysyl-D-alanyl-D-alanine => ADP + H+ + phosphate + Undecaprenyl-diphospho-N-acetylmuramoyl-(N-acetylglucosamine)-L-alanyl-D-glutaminyl-L-lysyl-D-alanyl-D-alanine  (cytosol)
   Genes: U91_RS12795

20. Hexadecanoyl(palmitoyl)-glycerol-3-phosphate O-acyltransferase (HDG3PACT)
   Glycerol 3-phosphate + fa6coa,Iso-C16:0 CoA Isohexadecanoyl-CoA <=> 1-hexadecanoyl-sn-glycerol 3-phosphate + CoA  (cytosol)
   Genes: U91_RS12395 and U91_RS13025

21. isoheptadecanoyl-UDP-glucosyltransferase (monoglucosyl) (IHDUDPMG)
   1,2-Diisoheptadecanoyl-sn-glycerol + UDPglucose <=> H+ + Monoglucosyl-1,2 diisoheptadecanoylglycerol + UDP  (cytosol)
   Genes: U91_RS11355

22. isoheptadecanoyl-UDP-glucosyltransferase (diglucosyl) (IHDUDPG)
   Monoglucosyl-1,2 diisoheptadecanoylglycerol + UDPglucose <=> Diglucosyl-1,2 diisoheptadecanoylglycerol + H+ + UDP  (cytosol)
   Genes: U91_RS11355

23. isoheptadecanoyl-lipoteichoic acid synthesis (n=24), linked, unsubstituted (TECA1SI17), EC 2.7.8.12
   24 CDPglycerol + Diglucosyl-1,2 diisoheptadecanoylglycerol <=> 24 CMP + 24 H+ + Isoheptadecanoyllipoteichoic acid (n=24), linked, unsubstituted  (cytosol)

24. Isoheptadecanoyl-lipoteichoic acid synthesis n=24 linked glucose substituted (TECA2SI17)
   Isoheptadecanoyllipoteichoic acid (n=24), linked, unsubstituted + 24 UDPglucose <=> 24 H+ + Isoheptadecanoyllipoteichoic acid (n=24), linked, glucose substituted + 24 UDP  (cytosol)
   Genes: U91_RS18210 or U91_RS09240 or U91_RS09245

25. Isoheptadecanoyl-lipoteichoic acid synthesis n=24 unlinked D-alanine substituted (TECA3SI17)
   24 D-alanine + 24 ATP + Isoheptadecanoyllipoteichoic acid (n=24), linked, unsubstituted => 24 AMP + 24 H2O + Isoheptadecanoyllipoteichoic acid (n=24), linked, D-alanine substituted + 24 Diphosphate  (cytosol)
   Genes: U91_RS10955

26. isoheptadecanoyl-lipoteichoic acid synthesis (n=24), linked, N-acetylglucosamine substituted (TECA5SI17), EC 2.7.8.-
   Isoheptadecanoyllipoteichoic acid (n=24), linked, unsubstituted + 24 UDP-N-acetyl-alpha-D-glucosamine(2-) <=> 24 H+ + Isoheptadecanoyllipoteichoic acid (n=24), linked, N-acetyl-D-glucosamine + 24 UDP  (cytosol)
   Genes: U91_RS10140

27. isopentadecanoyl-UDP-glucosyltransferase (monoglucosyl) (IPDUDPMG)
   1,2-Diisopentadecanoyl-sn-glycerol + UDPglucose <=> H+ + Monoglucosyl-1,2 diisopentadecanoylglycerol + UDP  (cytosol)
   Genes: U91_RS11355

28. isopentadecanoyl-UDP-glucosyltransferase (diglucosyl) (IPDUDPG)
   Monoglucosyl-1,2 diisopentadecanoylglycerol + UDPglucose <=> Diglucosyl-1,2 diisopentadecanoylglycerol + H+ + UDP  (cytosol)
   Genes: U91_RS11355

29. isotetradecanoyl-UDP-glucosyltransferase (monoglucosyl) (ITDUDPMG)
   1,2-Diisotetradecanoyl-sn-glycerol + UDPglucose <=> H+ + Monoglucosyl-1,2 diisotetradecanoylglycerol + UDP  (cytosol)
   Genes: U91_RS11355

30. isotetradecanoyl-UDP-glucosyltransferase (diglucosyl) (ITDUDPG)
   Monoglucosyl-1,2 diisotetradecanoylglycerol + UDPglucose <=> Diglucosyl-1,2 diisotetradecanoylglycerol + H+ + UDP  (cytosol)
   Genes: U91_RS11355

31. isohexadecanoyl-UDP-glucosyltransferase (monoglucosyl) (IXDUDPMG)
   1,2-Diisohexadecanoyl-sn-glycerol + UDPglucose <=> H+ + Monoglucosyl-1,2 diisohexadecanoylglycerol + UDP  (cytosol)
   Genes: U91_RS11355

32. isohexadecanoyl-UDP-glucosyltransferase (diglucosyl) (IXDUDPG)
   Monoglucosyl-1,2 diisohexadecanoylglycerol + UDPglucose <=> Diglucosyl-1,2 diisohexadecanoylglycerol + H+ + UDP  (cytosol)
   Genes: U91_RS11355

33. Myristoyl-UDP-glucosyltransferase monoglucosyl (MUDPMGT)
   1,2-Diacyl-sn-glycerol (ditetradecanoyl, n-C14:0) + UDPglucose <=> H+ + Monoglucosyl-1,2 dimyristoylglycerol + UDP  (cytosol)
   Genes: U91_RS11355

34. Myristoyl-UDP-glucosyltransferase diglucosyl (MUDPDGT)
   Monoglucosyl-1,2 dimyristoylglycerol + UDPglucose <=> Diglucosyl-1,2 dimyristoylglycerol + H+ + UDP  (cytosol)
   Genes: U91_RS11355

35. phosphoglucosamine mutase (PGAMT), EC 5.4.2.10
   D-Glucosamine 1-phosphate <=> D-Glucosamine 6-phosphate  (cytosol)
   Genes: 1158491.3.2653_3.peg or 1158491.3.278_3.peg

36. Palmitoyl-UDP-glucosyltransferase monoglucosyl (PUDPMGT)
   1,2-Diacyl-sn-glycerol (dihexadecanoyl, n-C16:0) + UDPglucose <=> H+ + Monoglucosyl-1,2 dipalmitoylglycerol + UDP  (cytosol)
   Genes: U91_RS11355

37. Palmitoyl-UDP-glucosyltransferase diglucosyl (PUDPDGT)
   Monoglucosyl-1,2 dipalmitoylglycerol + UDPglucose <=> Diglucosyl-1,2 dipalmitoylglycerol + H+ + UDP  (cytosol)
   Genes: U91_RS11355

38. Stearoyl-glycerol-3-phosphate O-acyltransferase (SGAT)
   Glycerol 3-phosphate + Stearoyl-CoA (n-C18:0CoA) => 1-octadecanoyl-sn-glycerol 3-phosphate + CoA  (cytosol)
   Genes: U91_RS13025 and U91_RS12395

39. Stearoyl-UDP-glucosyltransferase monoglucosyl (SUDPMGT)
   1,2-Diacyl-sn-glycerol (dioctadecanoyl, n-C18:0) + UDPglucose => H+ + Monoglucosyl-1,2 distearoylglycerol + UDP  (cytosol)
   Genes: U91_RS11355

40. Stearoyl-UDP-glucosyltransferase diglucosyl (SUDPDGT)
   Monoglucosyl-1,2 distearoylglycerol + UDPglucose => Diglucosyl-1,2 distearoylglycerol + H+ + UDP  (cytosol)
   Genes: U91_RS11355

41. stearoyl-lipoteichoic acid synthesis (n=24), linked, unsubstituted (TECA1S180), EC 2.7.8.12
   24 CDPglycerol + Diglucosyl-1,2 distearoylglycerol <=> 24 CMP + 24 H+ + Stearoyllipoteichoic acid (n=24), linked, unsubstituted  (cytosol)

42. Stearoyl-lipoteichoic acsd synthesis n=24 linked glucose substituted (TECA2S180)
   Stearoyllipoteichoic acid (n=24), linked, unsubstituted + 24 UDPglucose <=> 24 H+ + Stearoyllipoteichoic acid (n=24), linked, glucose substituted + 24 UDP  (cytosol)
   Genes: U91_RS09245 or U91_RS18210 or U91_RS09240

43. Stearoyl-lipoteichoic acid synthesis n=24 unlinked D-alanine substituted (TECA3S180)
   24 D-alanine + 24 ATP + Stearoyllipoteichoic acid (n=24), linked, unsubstituted => 24 AMP + 24 H2O + 24 Diphosphate + Stearoyllipoteichoic acid (n=24), linked, D-alanine substituted  (cytosol)
   Genes: U91_RS10955

44. stearoyl-lipoteichoic acid synthesis (n=24), linked, N-acetylglucosamine substituted (TECA5S180), EC 2.7.8.-
   Stearoyllipoteichoic acid (n=24), linked, unsubstituted + 24 UDP-N-acetyl-alpha-D-glucosamine(2-) <=> 24 H+ + Stearoyllipoteichoic acid (n=24), linked, N-acetyl-D-glucosamine + 24 UDP  (cytosol)
   Genes: U91_RS10140

45. Tetradecanoyl-CoA(myristoyl)-glycerol-3-phosphate O-acyltransferase (TDG3PACT)
   Glycerol 3-phosphate + Tetradecanoyl-CoA (n-C14:0CoA) <=> 1-tetradecanoyl-sn-glycerol 3-phosphate + CoA  (cytosol)
   Genes: U91_RS12395 and U91_RS13025

46. anteisoheptadecanoyl-lipoteichoic acid synthesis (n=24), linked, unsubstituted (TECA1SAI17), EC 2.7.8.12
   24 CDPglycerol + Diglucosyl-1,2 dianteisoheptadecanoylglycerol <=> Anteisoheptadecanoyllipoteichoic acid (n=24), linked, unsubstituted + 24 CMP + 24 H+  (cytosol)

47. Anteisoheptadecanoyl-lipoteichoic acid synthesis n=24 linked glucose substituted (TECA2SAI17)
   Anteisoheptadecanoyllipoteichoic acid (n=24), linked, unsubstituted + 24 UDPglucose <=> Anteisoheptadecanoyllipoteichoic acid (n=24), linked, glucose substituted + 24 H+ + 24 UDP  (cytosol)
   Genes: U91_RS09245 or U91_RS09240 or U91_RS18210

48. Anteisoheptadecanoyl-lipoteichoic acid synthesis n=24 unlinked D-alanine substituted (TECA3SAI17)
   Anteisoheptadecanoyllipoteichoic acid (n=24), linked, unsubstituted + 24 D-alanine + 24 ATP => Anteisoheptadecanoyllipoteichoic acid (n=24), linked, D-alanine substituted + 24 AMP + 24 H2O + 24 Diphosphate  (cytosol)
   Genes: U91_RS10955

49. anteisoheptadecanoyl-lipoteichoic acid synthesis (n=24), linked, N-acetylglucosamine substituted (TECA5SAI17), EC 2.7.8.-
   Anteisoheptadecanoyllipoteichoic acid (n=24), linked, unsubstituted + 24 UDP-N-acetyl-alpha-D-glucosamine(2-) <=> Anteisoheptadecanoyllipoteichoic acid (n=24), linked, N-acetyl-D-glucosamine + 24 H+ + 24 UDP  (cytosol)
   Genes: U91_RS10140

50. Myristoyl-lipoteichoic acid synthesis n=24 linked glucose substituted (TECA2S140)
   Myristoyllipoteichoic acid (n=24), linked, unsubstituted + 24 UDPglucose <=> 24 H+ + Myristoyllipoteichoic acid (n=24), linked, glucose substituted + 24 UDP  (cytosol)
   Genes: U91_RS18210 or U91_RS09240 or U91_RS09245

51. Palmitoyl-lipoteichoic acid synthesis n=24 linked glucose substituted (TECA2S160)
   Palmitoyllipoteichoic acid (n=24), linked, unsubstituted + 24 UDPglucose <=> 24 H+ + Palmitoyllipoteichoic acid (n=24), linked, glucose substituted + 24 UDP  (cytosol)
   Genes: U91_RS09245 or U91_RS18210 or U91_RS09240

52. Anteisopentadecanoyl-lipoteichoic acid synthesis n=24 linked glucose substituted (TECA2SAI15)
   Anteisopentadecanoyllipoteichoic acid (n=24), linked, unsubstituted + 24 UDPglucose <=> Anteisopentadecanoyllipoteichoic acid (n=24), linked, glucose substituted + 24 H+ + 24 UDP  (cytosol)
   Genes: U91_RS09240 or U91_RS18210 or U91_RS09245

53. Isotetradecanoyl-lipoteichoic acid synthesis n=24 linked glucose substituted (TECA2SI14)
   Isotetradecanoyllipoteichoic acid (n=24), linked, unsubstituted + 24 UDPglucose <=> 24 H+ + Isotetradecanoyllipoteichoic acid (n=24), linked, glucose substituted + 24 UDP  (cytosol)
   Genes: U91_RS18210 or U91_RS09240 or U91_RS09245

54. Isopentadecanoyl-lipoteichoic acid synthesis n=24 linked glucose substituted (TECA2SI15)
   Isopentadecanoyllipoteichoic acid (n=24), linked, unsubstituted + 24 UDPglucose <=> 24 H+ + Isopentadecanoyllipoteichoic acid (n=24), linked, glucose substituted + 24 UDP  (cytosol)
   Genes: U91_RS09245 or U91_RS09240 or U91_RS18210

55. Isohexadecanoyl-lipoteichoic acid synthesis n=24 linked glucose substituted (TECA2SI16)
   Isohexadecanoyllipoteichoic acid (n=24), linked, unsubstituted + 24 UDPglucose <=> 24 H+ + Isohexadecanoyllipoteichoic acid (n=24), linked, glucose substituted + 24 UDP  (cytosol)
   Genes: U91_RS18210 or U91_RS09240 or U91_RS09245

56. Myristoyl-lipoteichoic acid synthesis n=24 unlinked D-alanine substituted (TECA3S140)
   24 D-alanine + 24 ATP + Myristoyllipoteichoic acid (n=24), linked, unsubstituted => 24 AMP + 24 H2O + Myristoyllipoteichoic acid (n=24), linked, D-alanine substituted + 24 Diphosphate  (cytosol)
   Genes: U91_RS10955

57. Palmitoyl-lipoteichoic acid synthesis n=24 unlinked D-alanine substituted (TECA3S160)
   24 D-alanine + 24 ATP + Palmitoyllipoteichoic acid (n=24), linked, unsubstituted => 24 AMP + 24 H2O + Palmitoyllipoteichoic acid (n=24), linked, D-alanine substituted + 24 Diphosphate  (cytosol)
   Genes: U91_RS10955

58. Anteisopentadecanoyl-lipoteichoic acid synthesis n=24 unlinked D-alanine substituted (TECA3SAI15)
   Anteisopentadecanoyllipoteichoic acid (n=24), linked, unsubstituted + 24 D-alanine + 24 ATP => Anteisopentadecanoyllipoteichoic acid (n=24), linked, D-alanine substituted + 24 AMP + 24 H2O + 24 Diphosphate  (cytosol)
   Genes: U91_RS10955

59. Isotetradecanoyl-lipoteichoic acid synthesis n=24 unlinked D-alanine substituted (TECA3SI14)
   24 D-alanine + 24 ATP + Isotetradecanoyllipoteichoic acid (n=24), linked, unsubstituted => 24 AMP + 24 H2O + Isotetradecanoyllipoteichoic acid (n=24), linked, D-alanine substituted + 24 Diphosphate  (cytosol)
   Genes: U91_RS10955

60. Isopentadecanoyl-lipoteichoic acid synthesis n=24 unlinked D-alanine substituted (TECA3SI15)
   24 D-alanine + 24 ATP + Isopentadecanoyllipoteichoic acid (n=24), linked, unsubstituted => 24 AMP + 24 H2O + Isopentadecanoyllipoteichoic acid (n=24), linked, D-alanine substituted + 24 Diphosphate  (cytosol)
   Genes: U91_RS10955

61. Isohexadecanoyl-lipoteichoic acid synthesis n=24 unlinked D-alanine substituted (TECA3SI16)
   24 D-alanine + 24 ATP + Isohexadecanoyllipoteichoic acid (n=24), linked, unsubstituted => 24 AMP + 24 H2O + Isohexadecanoyllipoteichoic acid (n=24), linked, D-alanine substituted + 24 Diphosphate  (cytosol)
   Genes: U91_RS10955

62. myristoyl-lipoteichoic acid synthesis (n=24), linked, N-acetylglucosamine substituted (TECA5S140), EC 2.7.8.-
   Myristoyllipoteichoic acid (n=24), linked, unsubstituted + 24 UDP-N-acetyl-alpha-D-glucosamine(2-) <=> 24 H+ + Myristoyllipoteichoic acid (n=24), linked, N-acetyl-D-glucosamine + 24 UDP  (cytosol)
   Genes: U91_RS10140

63. palmitoyl-lipoteichoic acid synthesis (n=24), linked, N-acetylglucosamine substituted (TECA5S160), EC 2.7.8.-
   Palmitoyllipoteichoic acid (n=24), linked, unsubstituted + 24 UDP-N-acetyl-alpha-D-glucosamine(2-) <=> 24 H+ + Palmitoyllipoteichoic acid (n=24), linked, N-acetyl-D-glucosamine + 24 UDP  (cytosol)
   Genes: U91_RS10140

64. anteisopentadecanoyl-lipoteichoic acid synthesis (n=24), linked, N-acetylglucosamine substituted (TECA5SAI15), EC 2.7.8.-
   Anteisopentadecanoyllipoteichoic acid (n=24), linked, unsubstituted + 24 UDP-N-acetyl-alpha-D-glucosamine(2-) <=> Anteisopentadecanoyllipoteichoic acid (n=24), linked, N-acetyl-D-glucosamine + 24 H+ + 24 UDP  (cytosol)
   Genes: U91_RS10140

65. isotetradecanoyl-lipoteichoic acid synthesis (n=24), linked, N-acetylglucosamine substituted (TECA5SI14), EC 2.7.8.-
   Isotetradecanoyllipoteichoic acid (n=24), linked, unsubstituted + 24 UDP-N-acetyl-alpha-D-glucosamine(2-) <=> 24 H+ + Isotetradecanoyllipoteichoic acid (n=24), linked, N-acetyl-D-glucosamine + 24 UDP  (cytosol)
   Genes: U91_RS10140

66. isopentadecanoyl-lipoteichoic acid synthesis (n=24), linked, N-acetylglucosamine substituted (TECA5SI15), EC 2.7.8.-
   Isopentadecanoyllipoteichoic acid (n=24), linked, unsubstituted + 24 UDP-N-acetyl-alpha-D-glucosamine(2-) <=> 24 H+ + Isopentadecanoyllipoteichoic acid (n=24), linked, N-acetyl-D-glucosamine + 24 UDP  (cytosol)
   Genes: U91_RS10140

67. isohexadecanoyl-lipoteichoic acid synthesis (n=24), linked, N-acetylglucosamine substituted (TECA5SI16), EC 2.7.8.-
   Isohexadecanoyllipoteichoic acid (n=24), linked, unsubstituted + 24 UDP-N-acetyl-alpha-D-glucosamine(2-) <=> 24 H+ + Isohexadecanoyllipoteichoic acid (n=24), linked, N-acetyl-D-glucosamine + 24 UDP  (cytosol)
   Genes: U91_RS10140

68. UDP-N-acetylenolpyruvoylglucosamine reductase (UAPGR), EC 1.1.1.158
   H+ + NADPH + UDP-N-acetyl-3-O-(1-carboxyvinyl)-D-glucosamine => NADP+ + UDP-N-acetylmuramate  (cytosol)
   Genes: U91_RS10095

69. UDP-N-acetylmuramoyl-L-alanine synthetase (UAMAS), EC 6.3.2.8
   L-alanine + ATP + UDP-N-acetylmuramate => ADP + H+ + phosphate + UDP-N-acetylmuramoyl-L-alanine  (cytosol)
   Genes: U91_RS15120

70. UDP-N-acetylmuramoyl-L-alanyl-D-glutamate synthetase (UAMAGS), EC 6.3.2.9
   ATP + D-Glutamate + UDP-N-acetylmuramoyl-L-alanine => ADP + H+ + phosphate + UDP-N-acetylmuramoyl-L-alanyl-D-glutamate  (cytosol)
   Genes: U91_RS12170

71. UDP-N-acetylmuramoyl-L-alanyl-D-glutamyl-meso-2,6-diaminopimelate synthetase (UAAGDS), EC 6.3.2.13
   meso-2,6-Diaminoheptanedioate + ATP + UDP-N-acetylmuramoyl-L-alanyl-D-glutamate => ADP + H+ + phosphate + UDP-N-acetylmuramoyl-L-alanyl-D-gamma-glutamyl-meso-2,6-diaminopimelate  (cytosol)

72. UDP-N-acetylmuramoyl-L-alanyl-D-glutamyl-meso-2,6-diaminopimeloyl-D-alanyl-D-alanine synthetase (UGMDDS), EC 6.3.2.15
   D-Alanyl-D-alanine + ATP + UDP-N-acetylmuramoyl-L-alanyl-D-gamma-glutamyl-meso-2,6-diaminopimelate => ADP + H+ + phosphate + UDP-N-acetylmuramoyl-L-alanyl-D-glutamyl-meso-2,6-diaminopimeloyl-D-alanyl-D-alanine  (cytosol)

73. Undecaprenyl diphosphate synthase (UDCPDPS), EC 2.5.1.31
   Farnesyl diphosphate + 8 Isopentenyl diphosphate => 8 Diphosphate + Undecaprenyl diphosphate  (cytosol)
   Genes: U91_RS12555

74. URFGTT, EC 2.1.1.-
   2-Octaprenyl-6-methoxy-1,4-benzoquinone + S-Adenosyl-L-methionine => 2-Octaprenyl-3-methyl-6-methoxy-1,4-benzoquinone + S-Adenosyl-L-homocysteine + H+  (cytosol)
   Genes: 1158491.3.1899_13.peg or 1158491.3.751_13.peg